Lactobacillus plantarum strain ZS2058 (Tjmoutinho/Lactobacillus): Cysteine and methionine metabolism
Organism: Lactiplantibacillus plantarum
17 reactions and 18 genes.
The model file names no subsystems; reactions are grouped by the subsystem or pathway that their identifiers have in BiGG, VMH, KEGG or MetaCyc, so a group may be only a fragment of its pathway.

1. acetyl-CoA:L-serine O-acetyltransferase (rxn00423_c), EC 2.3.1.30
   Acetyl-CoA + L-Serine => CoA + O-Acetyl-L-serine  (cytosol)
   Genes: 1590_._153_._peg_._2590

2. Methylthioadenosine methylthioribohydrolase (rxn01021_c), EC 3.2.2.16, 3.2.2.9
   H2O + 5-Methylthioadenosine <=> Adenine + 5-Methylthio-D-ribose  (cytosol)
   Genes: 1590_._153_._peg_._1118 and 1590_._153_._peg_._1118

3. S-Adenosyl-L-homocysteine homocysteinylribohydrolase (rxn00143_c), EC 3.2.2.9
   H2O + S-Adenosyl-homocysteine <=> Adenine + S-Ribosylhomocysteine  (cytosol)
   Genes: 1590_._153_._peg_._1118 and 1590_._153_._peg_._1118

4. L-Cysteine hydrogen-sulfide-lyase (deaminating; pyruvate-forming) (rxn00566_c), EC 4.1.99.1, 4.4.1.1, 4.4.1.28
   H2O + L-Cysteine => NH3 + Pyruvate + H+ + H2S  (cytosol)
   Genes: 1590_._153_._peg_._2591

5. O4-succinyl-L-homoserine:hydrogen sulfide S-(3-amino-3-carboxypropyl)transferase (rxn05957_c), EC 2.5.1.-, 2.5.1.48
   H2S + O-Succinyl-L-homoserine => Succinate + Homocysteine  (cytosol)
   Genes: 1590_._153_._peg_._1411

6. S-Adenosyl-L-methionine:L-homocysteine S-methyltransferase (rxn00452_c), EC 2.1.1.10
   S-Adenosyl-L-methionine + Homocysteine => S-Adenosyl-homocysteine + L-Methionine + H+  (cytosol)
   Genes: 1590_._153_._peg_._344

7. S-Adenosyl-L-homocysteine hydrolase (rxn00141_c), EC 3.3.1.1
   H2O + S-Adenosyl-homocysteine <=> Homocysteine + Adenosine  (cytosol)
   Genes: 1590_._153_._peg_._659

8. 5-Methyltetrahydropteroyltri-L-glutamate:L-homocysteine S-methyltransferase (rxn03052_c), EC 2.1.1.14
   Homocysteine + 5-Methyltetrahydropteroyltri-L-glutamate <=> L-Methionine + Tetrahydropteroyltri-L-glutamate  (cytosol)
   Genes: 1590_._153_._peg_._405 or 1590_._153_._peg_._833

9. ATP:L-methionine S-adenosyltransferase (rxn00126_c), EC 2.5.1.6
   H2O + ATP + L-Methionine => Phosphate + PPi + S-Adenosyl-L-methionine + H+  (cytosol)
   Genes: 1590_._153_._peg_._347

10. 2-keto-4-methylthiobutyrate transamination (rxn05108_c), EC 2.6.1.5, 2.6.1.57
   L-Glutamate + 4-methylthio 2-oxobutyrate <=> 2-Oxoglutarate + L-Methionine  (cytosol)
   Genes: 1590_._153_._peg_._2677

11. O-acetyl-L-homoserine:hydrogen sulfide S-(3-amino-3-carboxypropyl)transferase (rxn00952_c), EC 2.5.1.49, 4.2.99.10
   H2S + O-Acetyl-L-homoserine => Acetate + Homocysteine  (cytosol)
   Genes: 1590_._153_._peg_._1411

12. O-Acetyl-L-homoserine succinate-lyase (adding cysteine) (rxn02302_c), EC 2.5.1.48
   L-Cysteine + O-Acetyl-L-homoserine <=> Acetate + H+ + Cystathionine  (cytosol)
   Genes: 1590_._153_._peg_._1489

13. Acetyl-CoA:L-homoserine O-acetyltransferase (rxn01303_c), EC 2.3.1.31
   Acetyl-CoA + L-Homoserine <=> CoA + O-Acetyl-L-homoserine  (cytosol)
   Genes: 1590_._153_._peg_._2831

14. O-acetyl-L-homoserine acetate-lyase (L-homocysteine forming) (rxn06078_c)
   H2S2O3 + O-Acetyl-L-homoserine + trdrd => Acetate + H+ + Sulfite + Homocysteine + trdox  (cytosol)
   Genes: 1590_._153_._peg_._1411

15. 3-Mercaptolactate:NAD+ oxidoreductase (rxn02228_c), EC 1.1.1.27
   NAD + 3-Mercaptolactate <=> NADH + H+ + Mercaptopyruvate  (cytosol)
   Genes: 1590_._153_._peg_._1269 or 1590_._153_._peg_._193 or 1590_._153_._peg_._2687 or 1590_._153_._peg_._2838 or 1590_._153_._peg_._302

16. Succinyl-CoA:L-homoserine O-succinyltransferase (rxn01304_c), EC 2.3.1.46
   Succinyl-CoA + L-Homoserine => CoA + O-Succinyl-L-homoserine  (cytosol)
   Genes: 1590_._153_._peg_._1412

17. O-Succinyl-L-homoserine succinate-lyase (deaminating; 2-oxobutanoate-forming) (rxn00740_c), EC 2.5.1.48, 4.3.1.-
   H2O + O-Succinyl-L-homoserine => NH3 + Succinate + H+ + 2-Oxobutyrate  (cytosol)
   Genes: 1590_._153_._peg_._1489

Genes: 1590_._153_._peg_._2590, 1590_._153_._peg_._1118, 1590_._153_._peg_._344, 1590_._153_._peg_._1411, 1590_._153_._peg_._405, 1590_._153_._peg_._833, 1590_._153_._peg_._2591, 1590_._153_._peg_._347, 1590_._153_._peg_._1489, 1590_._153_._peg_._2831, 1590_._153_._peg_._1269, 1590_._153_._peg_._193, 1590_._153_._peg_._2687, 1590_._153_._peg_._2838, 1590_._153_._peg_._302, 1590_._153_._peg_._2677, 1590_._153_._peg_._659, 1590_._153_._peg_._1412